One subsystem of Lachnoclostridium_13 (cgj-tang/MAMBO_MCMC_run), a genome-scale metabolic model of an organism or community that the file does not name: 15 reactions and 18 genes.
The model file names no subsystems; reactions are grouped by the subsystem or pathway that their identifiers have in BiGG, VMH, KEGG or MetaCyc, so a group may be only a fragment of its pathway.

reaction | equation | compartment | EC | gene rule | PMID
Acetyl-CoA:D-glucosamine-1-phosphate N-acetyltransferase | Acetyl-CoA + D-Glucosamine1-phosphate -> CoA + H+ + N-Acetyl-D-glucosamine1-phosphate | cytosol_0 | 2.3.1.157 | (kb|g.2632.peg.1333) and unknown gene | -
UTP:N-acetyl-alpha-D-glucosamine-1-phosphate uridylyltransferase | UTP + N-Acetyl-D-glucosamine1-phosphate <-> PPi + UDP-N-acetylglucosamine | cytosol_0 | 2.7.7.23 | (kb|g.2632.peg.1333) and unknown gene | -
Phosphoenolpyruvate:UDP-N-acetyl-D-glucosamine | UDP-N-acetylglucosamine + Phosphoenolpyruvate <-> Phosphate + H+ + UDP-N-acetylglucosamine enolpyruvate | cytosol_0 | 2.5.1.7 | (kb|g.2632.peg.3508) or (kb|g.2632.peg.1722) | -
UDP-N-acetylmuramate:NADP+ oxidoreductase | NADP + UDP-MurNAc <-> NADPH + H+ + UDP-N-acetylglucosamine enolpyruvate | cytosol_0 | 1.1.1.158, 1.3.1.98 | kb|g.2632.peg.483 | -
UDP-N-acetyl-D-glucosamine 4-epimerase | UDP-N-acetylglucosamine <-> UDP-N-acetyl-D-galactosamine | cytosol_0 | 5.1.3.2, 5.1.3.7 | (kb|g.2632.peg.2735) or (kb|g.2632.peg.3253) or (kb|g.2632.peg.4198) | -
UDP-N-acetyl-D-glucosamine 2-epimerase | H2O + UDP-N-acetylglucosamine -> UDP + N-Acetyl-D-mannosamine | cytosol_0 | 3.2.1.183, 5.1.3.14 | kb|g.2632.peg.2650 | -
N-Acetylneuraminate pyruvate-lyase (pyruvate-phosphorylating) | H2O + Phosphoenolpyruvate + N-Acetyl-D-mannosamine -> Phosphate + H+ + Neu5Ac | cytosol_0 | 2.5.1.56, 4.1.3.19 | kb|g.2632.peg.2684 | -
CTP:N-acylneuraminate cytidylyltransferase | CTP + Neu5Ac -> PPi + CMP-N-acetylneuraminate | cytosol_0 | 2.7.7.43 | kb|g.2632.peg.2152 | -
UDP-N-acetyl-D-glucosamine 2-epimerase | UDP-N-acetylglucosamine <-> UDP-N-acetyl-D-mannosamine | cytosol_0 | 5.1.3.14 | kb|g.2632.peg.2650 | -
N-Acetyl-D-glucosamine 6-phosphate 2-epimerase | N-Acetyl-D-glucosamine 6-phosphate <-> N-Acetylmannosamine 6-phosphate | cytosol_0 | 5.1.3.9 | kb|g.2632.peg.4082 | -
D-Glucosamine 1-phosphate 1,6-phosphomutase | D-Glucosamine1-phosphate <-> D-Glucosamine phosphate | cytosol_0 | 5.4.2.10 | (kb|g.2632.peg.3158) or (kb|g.2632.peg.3760) | -
D-Glucosamine-6-phosphate ketol-isomerase(deaminating) | H2O + D-Glucosamine phosphate -> NH3 + D-fructose-6-phosphate | cytosol_0 | 3.5.99.6 | kb|g.2632.peg.388 | -
N-Acetyl-D-glucosamine-6-phosphate amidohydrolase | H2O + N-Acetyl-D-glucosamine 6-phosphate <-> Acetate + D-Glucosamine phosphate | cytosol_0 | 3.5.1.25 | (kb|g.2632.peg.1732) or (kb|g.2632.peg.3088) | -
Hexosaminidase | H2O + Chitobiose -> 2 N-Acetyl-D-glucosamine | cytosol_0 | 3.2.1.52 | kb|g.2632.peg.3529 | -
CDPglucose 4,6-hydro-lyase | CDP-glucose -> H2O + CDP-4-dehydro-6-deoxy-D-glucose | cytosol_0 | 4.2.1.45 | kb|g.2632.peg.4572 | -

Subsystem: Amino sugar and nucleotide sugar metabolism